tarmodel_candida (hongzhonglu/AlphaGEM): Taurine and hypotaurine metabolism
Organism: an organism or community that the file does not name
3 reactions and 1 gene.
The model file names no subsystems; reactions are grouped by the subsystem or pathway that their identifiers have in BiGG, VMH, KEGG or MetaCyc, so a group may be only a fragment of its pathway.

reaction | equation | compartment | EC | gene rule | PMID
Cysteamine:oxygen oxidoreductase | oxygen + cysteamine => hypotaurine + H+ | cytosol | 1.13.11.19 | - | -
hypotaurine:NAD+ oxidoreductase | H2O + hypotaurine + NAD => taurine + H+ + NADH | cytosol | 1.8.1.3 | - | -
L-cysteine:oxygen oxidoreductase | oxygen + L-cysteine => H+ + 3-sulfino-L-alanine | cytosol | 1.13.11.20 | Q5A3Z5 | -